879307.3 (emmamglass/Gardnerella_Pangenome): genome-scale metabolic model of Gardnerella vaginalis 315-A
File 879307.3.sbml in the GitHub repository emmamglass/Gardnerella_Pangenome.

The model has 790 reactions, 885 metabolites and 501 genes. Metabolites by compartment: cytosol 841, extracellular 44.
The model file names no subsystems; reactions are grouped by the subsystem or pathway that their identifiers have in BiGG, VMH, KEGG or MetaCyc, so a group may be only a fragment of its pathway.

Subsystems (reactions, genes):
- Reactions with no subsystem: 98, 70
- Purine metabolism: 66, 70
- Exchange and demand reactions: 45, 0
- Transport: 42, 0
- Pyrimidine metabolism: 38, 50
- Fatty acid biosynthesis: 36, 6
- Glycolysis / Gluconeogenesis: 20, 30
- Metabolism of xenobiotics by cytochrome P450: 20, 2
- Aminoacyl-tRNA biosynthesis: 19, 23
- Arginine and proline metabolism: 16, 13
- Pentose phosphate pathway: 16, 23
- Starch and sucrose metabolism: 15, 23
- Cysteine and methionine metabolism: 15, 17
- Porphyrin and chlorophyll metabolism: 15, 14
- One carbon pool by folate: 14, 9
- Amino sugar and nucleotide sugar metabolism: 14, 14
- Phenylalanine, tyrosine and tryptophan biosynthesis: 12, 13
- Nicotinate and nicotinamide metabolism: 12, 13
- Folate biosynthesis: 11, 5
- Biosynthesis of unsaturated fatty acids: 11, 2
- Alanine, aspartate and glutamate metabolism: 10, 13
- Glycine, serine and threonine metabolism: 10, 12
- Pentose and glucuronate interconversions: 9, 9
- Thiamine metabolism: 9, 8
- Terpenoid backbone biosynthesis: 9, 6
- Peptidoglycan biosynthesis: 8, 12
- Fructose and mannose metabolism: 8, 8
- Pantothenate and CoA biosynthesis: 8, 6
- Glycerolipid metabolism: 7, 9
- Galactose metabolism: 7, 18
- Ubiquinone and other terpenoid-quinone biosynthesis: 7, 4
- Streptomycin biosynthesis: 6, 10
- Selenocompound metabolism: 6, 15
- Glycerophospholipid metabolism: 6, 6
- Phenylalanine metabolism: 6, 10
- Drug metabolism - other enzymes: 6, 5
- Tyrosine metabolism: 5, 5
- Propanoate metabolism: 5, 6
- Aminobenzoate degradation: 4, 4
- Vitamin B6 metabolism: 4, 4
- Pyruvate metabolism: 4, 4
- Valine, leucine and isoleucine degradation: 4, 3
- Limonene and pinene degradation: 4, 1
- Drug metabolism - cytochrome P450: 4, 2
- Riboflavin metabolism: 4, 3
- Inositol phosphate metabolism: 4, 1
- Valine, leucine and isoleucine biosynthesis: 3, 3
- Nitrogen metabolism: 3, 5
- Lysine biosynthesis: 3, 6
- Carbon fixation in photosynthetic organisms: 3, 4
- D-Glutamine and D-glutamate metabolism: 3, 5
- Sphingolipid metabolism: 3, 7
- Glyoxylate and dicarboxylate metabolism: 3, 4
- Tryptophan metabolism: 3, 3
- Fatty acid elongation: 3, 2
- D-Alanine metabolism: 2, 5
- molybdenum cofactor biosynthesis: 2, 4
- Chloroalkane and chloroalkene degradation: 2, 3
- Methane metabolism: 2, 2
- Cyanoamino acid metabolism: 2, 2
- Citrate cycle (TCA cycle): 2, 3
- Glutathione metabolism: 2, 1
- Naphthalene degradation: 2, 2
- Fatty Acid Degradation: 2, 3
- Butanoate metabolism: 2, 2
- Taurine and hypotaurine metabolism: 2, 2
- Biotin metabolism: 2, 2
- Histidine metabolism: 2, 1
- yersiniabactin biosynthesis: 2, 0
- Phenylpropanoid biosynthesis: 1, 2
- ribose phosphorylation: 1, 1
- lactose degradation II: 1, 4
- Synthesis and degradation of ketone bodies: 1, 1
- Caprolactam degradation: 1, 1
- Glycosphingolipid biosynthesis - ganglio series: 1, 4
- superpathway of seleno-compound metabolism: 1, 2
- Zeatin biosynthesis: 1, 1
- glycerol degradation V: 1, 1
- Nitrotoluene degradation: 1, 1
- Steroid hormone biosynthesis: 1, 1
- Styrene degradation: 1, 2
- S-methyl-5'-thioadenosine degradation III: 1, 1
- Biosynthesis of ansamycins: 1, 2
- phenazine-1-carboxylate biosynthesis: 1, 1
- Sulfur metabolism: 1, 1
- enterobacterial common antigen biosynthesis: 1, 1
- Retinol metabolism: 1, 1
- Butirosin and neomycin biosynthesis: 1, 1
- cyanate degradation: 1, 1
- Ascorbate and aldarate metabolism: 1, 1
- Chlorocyclohexane and chlorobenzene degradation: 1, 1
- base-degraded thiamine salvage: 1, 1
- indolmycin biosynthesis: 1, 0
- hydrogen sulfide biosynthesis II (mammalian): 1, 0
- L-methionine biosynthesis I: 1, 0
- oleate biosynthesis III (cyanobacteria): 1, 0
- superpathway of coenzyme A biosynthesis III (mammals): 1, 0
- lovastatin biosynthesis: 1, 0
- Steroid biosynthesis: 1, 0
- assimilatory sulfate reduction II: 1, 0
- superpathway of chorismate metabolism: 1, 0
- superpathway of indole-3-acetate conjugate biosynthesis: 1, 0
- nitrogen fixation I (ferredoxin): 1, 0
- hydrogen production I: 1, 0
- heptadecane biosynthesis: 1, 0

Biomass reaction Biomass Reaction: 0.4 Protein biosynthesis + 0.15 RNA transcription + 0.05 DNA replication + 0.05 Lipid + 0.2 Cofactor Pool + 20 H2O + 20 ATP => Biomass + 20 ADP + 20 Phosphate